One subsystem of Model Exported from COBRA Toolbox (emilpaulitz/PCM), a genome-scale metabolic model of an organism or community that the file does not name: 7 reactions and 7 genes.

reaction | equation | compartment | EC | gene rule | PMID
13-lipoperoxidase | O2, oxygen [chloroplast] + [FA0101] FA 18:3(9Z,12Z,15Z) [chloroplastMembrane] => [FA0200] FA 18:3;O2 [(9Z,11E,15Z)-(13S)-Hydroperoxyoctadeca-9,11,15-trienoate] [chloroplastMembrane] | several | 1.13.11.12 | ATAre_6_1G59650 | -
Allene oxide synthase | [FA0200] FA 18:3;O2 [(9Z,11E,15Z)-(13S)-Hydroperoxyoctadeca-9,11,15-trienoate] [chloroplastMembrane] => [FA0200] FA 18:4;O [(9Z)-(13S)-12,13-Epoxyoctadeca-9,11,15-trienoate] [chloroplastMembrane] + H2O, water [chloroplast] | several | 4.2.1.92 | ATAre_6_5G41410 | -
Allene oxide cyclase | [FA0200] FA 18:4;O [(9Z)-(13S)-12,13-Epoxyoctadeca-9,11,15-trienoate] => [FA0201] FA 18:4;O [(15Z)-12-Oxophyto-10,15-dienoate] | chloroplastMembrane | 5.3.99.6 | ATAre_6_3G34550 | -
Allene oxide cyclase | [FA0200] FA 18:4;O [(9Z)-(13S)-12,13-Epoxyoctadeca-9,11,15-trienoate] => [FA0201] FA 18:4;O [(15Z)-12-Oxophyto-10,15-dienoate] | chloroplastMembrane | 5.3.99.6 | ATAre_6_3G34560 | -
Allene oxide cyclase | [FA0200] FA 18:4;O [(9Z)-(13S)-12,13-Epoxyoctadeca-9,11,15-trienoate] => [FA0201] FA 18:4;O [(15Z)-12-Oxophyto-10,15-dienoate] | chloroplastMembrane | 5.3.99.6 | ATAre_6_3G34570 | -
13-lipoperoxidase | O2, oxygen [chloroplast] + [FA0101] FA 18:3(9Z,12Z,15Z) [chloroplastMembrane] => [FA0200] FA 18:3;O2 [(9Z,11E,15Z)-(13S)-Hydroperoxyoctadeca-9,11,15-trienoate] [chloroplastMembrane] | several | 1.13.11.12 | ATAre_6_1G64300 | -
13-lipoperoxidase | O2, oxygen [chloroplast] + [FA0101] FA 18:3(9Z,12Z,15Z) [chloroplastMembrane] => [FA0200] FA 18:3;O2 [(9Z,11E,15Z)-(13S)-Hydroperoxyoctadeca-9,11,15-trienoate] [chloroplastMembrane] | several | 1.13.11.12 | ATAre_6_3G40930 | -

Subsystem: MetaCyc:jasmonic acid biosynthesis